Nitrogen metabolism in Synechocystis sp. PCC 6803
Subsystem of Path2Models BMID000000142211, a genome-scale metabolic model of Synechocystis sp. PCC 6803. It holds 25 reactions and 27 genes.
The model assigns no subsystems; reactions are grouped by the KEGG pathway of their KEGG reaction, so a group may be only a fragment of its pathway. Arrows are two-way because the pipeline did not curate directions.

1. L-Glutamate:ammonia ligase (ADP-forming) (MNXR32767_i), EC 6.3.1.2
   H(+) + L-glutamine zwitterion + ADP + phosphate ⇌ NH4(+) + ATP + L-glutamate  (intracellular)
   Genes: SYNGTS_0479 or SYNGTS_1939 or SYNGTS_1391 or MetaCyc_GJOT_485_MONOMER or MetaCyc_GJOT_1965_MONOMER

2. L-Glutamate:NADP+ oxidoreductase (transaminating) (MNXR31609_i), EC 1.4.1.13
   H(+) + 2-oxoglutarate + L-glutamine zwitterion + NADPH ⇌ NADP(+) + 2 L-glutamate  (intracellular)
   Genes: SYNGTS_0201 or SYNGTS_2297 or SYNGTS_2793 or MetaCyc_GJOT_448_MONOMER

3. L-glutamate:NAD+ oxidoreductase (transaminating) (MNXR31608_i), EC 1.4.1.14
   H(+) + NADH(2-) + 2-oxoglutarate + L-glutamine zwitterion ⇌ NAD(+) + 2 L-glutamate  (intracellular)
   Genes: SYNGTS_0201 or SYNGTS_2297 or SYNGTS_2793 or MetaCyc_GJOT_202_MONOMER or MetaCyc_GJOT_448_MONOMER

4. L-Glutamate:NADP+ oxidoreductase (deaminating) (MNXR33333_i), EC 1.4.1.13, 1.4.1.2, 1.4.1.3, 1.4.1.4
   H2O + NADP(+) + L-glutamate ⇌ H(+) + NH4(+) + 2-oxoglutarate + NADPH  (intracellular)
   Genes: SYNGTS_2793 or SYNGTS_0201 or SYNGTS_2297 or MetaCyc_GJOT_448_MONOMER or MetaCyc_GJOT_2839_MONOMER

5. L-glutamate:ferredoxin oxidoreductase (transaminating) (MNXR35431_i), EC 1.4.7.1
   2 H(+) + 2 reduced ferredoxin + 2-oxoglutarate + L-glutamine zwitterion ⇌ 2 oxidized ferredoxin + 2 L-glutamate  (intracellular)
   Genes: SYNGTS_0442 or SYNGTS_2989 or MetaCyc_GJOT_448_MONOMER or MetaCyc_GJOT_3043_MONOMER

6. nitrite:ferredoxin oxidoreductase (MNXR7602_i), EC 1.7.7.2
   nitrite + 2 oxidized ferredoxin + H2O ⇌ 2 reduced ferredoxin + nitrate  (intracellular)
   Genes: SYNGTS_0914 or MetaCyc_GJOT_924_MONOMER

7. reduced ferredoxin:dinitrogen oxidoreductase (ATP-hydrolysing) (MNXR56267_i), EC 1.18.6.1
   8 H(+) + 8 reduced ferredoxin + 16 H2O + 16 ATP + dinitrogen ⇌ 2 NH4(+) + 8 oxidized ferredoxin + 16 ADP + 16 phosphate + H2  (intracellular)
   Genes: SYNGTS_1371

8. Ammonia:ferredoxin oxidoreductase (MNXR56716_i), EC 1.7.7.1
   7 H(+) + nitrite + 6 reduced ferredoxin ⇌ NH4(+) + 6 oxidized ferredoxin + 2 H2O  (intracellular)
   Genes: MetaCyc_GJOT_2527_MONOMER

9. L-glutamate:NAD+ oxidoreductase (deaminating) (MNXR32818_i), EC 1.4.1.2, 1.4.1.3, 1.4.1.4
   H2O + NAD(+) + L-glutamate ⇌ H(+) + NADH(2-) + NH4(+) + 2-oxoglutarate  (intracellular)
   Genes: SYNGTS_2793 or SYNGTS_0201 or SYNGTS_2297 or MetaCyc_GJOT_2839_MONOMER

10. nitrite:NAD+ oxidoreductase (MNXR10236_i), EC 1.17.3.2, 1.7.1.1, 1.7.1.2
   H(+) + NADH(2-) + nitrate ⇌ nitrite + H2O + NAD(+)  (intracellular)
   Genes: SYNGTS_0914 or MetaCyc_GJOT_924_MONOMER

11. nitrous-oxide:NAD+ oxidoreductase (MNXR3817_i), EC 1.7.1.14, 1.7.2.5, 1.7.99.7
   H2O + dinitrogen oxide + NAD(+) ⇌ H(+) + NADH(2-) + 2 nitric oxide  (intracellular)
   Genes: SYNGTS_3089

12. nitrous-oxide:ferricytochrome-c oxidoreductase (MNXR14561_i), EC 1.7.2.5
   H2O + 2 ferricytochrome c + dinitrogen oxide ⇌ 2 H(+) + 2 nitric oxide + 2 ferrocytochrome c  (intracellular)
   Genes: SYNGTS_3089

13. nitrous-oxide:NADP+ oxidoreductase (MNXR9366_i), EC 1.7.1.14, 1.7.2.5
   H2O + NADP(+) + dinitrogen oxide ⇌ H(+) + 2 nitric oxide + NADPH  (intracellular)
   Genes: SYNGTS_3089 or MetaCyc_GJOT_3146_MONOMER

14. R09808 (MNXR19022_i), EC 1.7.1.14
   dinitrogen oxide + dinitrogen ⇌ hydrogen azide + nitric oxide  (intracellular)
   Genes: SYNGTS_3089

15. R09809 (MNXR19023_i), EC 1.7.1.14
   H2O + dinitrogen oxide ⇌ NH4(+) + nitric oxide  (intracellular)
   Genes: SYNGTS_3089

16. Reduced flavodoxin:dinitrogen oxidoreductase (ATP-hydrolysing) (MNXR59798_i), EC 1.19.6.1
   H2O + ATP + 6 a reduced flavodoxin + dinitrogen ⇌ 2 NH4(+) + 6 an oxidized flavodoxin + ADP + phosphate  (intracellular)
   Genes: SYNGTS_1371

17. Carbon-dioxide:ammonia ligase (ADP-forming,carbamate-phosphorylating) (MNXR6370_i), EC 6.3.4.16
   3 H(+) + carbamoyl phosphate(2-) + 2 ADP + phosphate ⇌ CO(2) + NH4(+) + H2O + 2 ATP  (intracellular)
   Genes: SYNGTS_3147

18. carbonate hydro-lyase (carbon-dioxide-forming) (MNXR2856_i), EC 1.6.5.4, 4.2.1.1
   H(+) + bicarbonate ⇌ CO(2) + H2O  (intracellular)
   Genes: SYNGTS_1591 or SYNGTS_2307 or MetaCyc_GJOT_1611_MONOMER or MetaCyc_GJOT_2347_MONOMER

19. Cyanate C-N-lyase (MNXR8787_i), EC 4.2.1.104
   H(+) + CO(2) + carbamate ⇌ H(+) + isocyanic acid + bicarbonate  (intracellular)
   Genes: SYNGTS_2486

20. carbamate hydro-lyase (MNXR8788_i), EC 3.5.1.110, 4.2.1.104
   2 H(+) + carbamate ⇌ CO(2) + NH4(+)  (intracellular)

21. Nitrile aminohydrolase (MNXR14622_i), EC 3.5.5.1, 3.5.5.2, 3.5.5.5, 3.5.5.7
   2 H2O + a nitrile ⇌ NH4(+) + fatty acid anion  (intracellular)
   Genes: MetaCyc_GJOT_2800_MONOMER

22. Nitrite reductase (NAD(P)H) (MNXR55794_i), EC 1.7.1.4
   5 H(+) + nitrite + 3 NADPH ⇌ NH4(+) + 2 H2O + 3 NADP(+)  (intracellular)

23. nitrite:NADP+ oxidoreductase (MNXR6576_i), EC 1.7.1.1, 1.7.1.2, 1.7.1.3
   H(+) + nitrate + NADPH ⇌ nitrite + H2O + NADP(+)  (intracellular)
   Genes: SYNGTS_0914 or MetaCyc_GJOT_924_MONOMER

24. nitrite:acceptor oxidoreductase (MNXR56726_i), EC 1.7.99.4
   nitrite + H2O + an oxidized electron acceptor ⇌ nitrate + AH2  (intracellular)
   Genes: SYNGTS_0914 or MetaCyc_GJOT_924_MONOMER

25. ATP:carbamate phosphotransferase (MNXR5992_i), EC 2.7.2.2, 6.3.4.16
   ATP + carbamate ⇌ carbamoyl phosphate(2-) + ADP  (intracellular)
   Genes: SYNGTS_3147

Genes: SYNGTS_0201, SYNGTS_2297, SYNGTS_2793, MetaCyc_GJOT_448_MONOMER, MetaCyc_GJOT_202_MONOMER, MetaCyc_GJOT_2839_MONOMER, SYNGTS_0479, SYNGTS_1939, SYNGTS_1391, MetaCyc_GJOT_485_MONOMER, MetaCyc_GJOT_1965_MONOMER, SYNGTS_0442, SYNGTS_2989, MetaCyc_GJOT_3043_MONOMER, SYNGTS_0914, MetaCyc_GJOT_924_MONOMER, SYNGTS_1591, SYNGTS_2307, MetaCyc_GJOT_1611_MONOMER, MetaCyc_GJOT_2347_MONOMER, SYNGTS_2486, SYNGTS_3147, SYNGTS_3089, SYNGTS_1371, MetaCyc_GJOT_3146_MONOMER, MetaCyc_GJOT_2800_MONOMER, MetaCyc_GJOT_2527_MONOMER